One subsystem of AGORA2 Bacillus subtilis subsp spizizenii str W23, a genome-scale metabolic model of Bacillus subtilis subsp spizizenii str W23, version 2.01: 16 reactions and 20 genes.

reaction | equation | compartment | EC | gene rule | PMID
4-amino-5-hydroxymethyl-2-methylpyrimidine synthetase | 5-amino-1-(5-phospho-D-ribosyl)imidazole + H2O -> 4-Amino-5-hydroxymethyl-2-methylpyrimidine + glycolaldehyde + 0.5 O2 + phosphate | cytosol | - | BSUW23_RS04740 | -
hydroxymethylpyrimidine kinase (ATP) | 4-Amino-5-hydroxymethyl-2-methylpyrimidine + ATP -> 4-Amino-2-methyl-5-phosphomethylpyrimidine + ADP + H+ | cytosol | 2.7.1.49 | BSUW23_RS06215 | -
phosphomethylpyrimidine kinase | 4-Amino-2-methyl-5-phosphomethylpyrimidine + ATP -> 2-Methyl-4-amino-5-hydroxymethylpyrimidine diphosphate + ADP | cytosol | 2.7.4.7 | 655816.3.1209_18.peg | -
thiamine-phosphate diphosphorylase | 2-Methyl-4-amino-5-hydroxymethylpyrimidine diphosphate + 4-Methyl-5-(2-phosphoethyl)-thiazole + H+ -> Diphosphate + Thiamin monophosphate | cytosol | 2.5.1.3 | BSUW23_RS19215 | -
thiamine-phosphate kinase | ATP + Thiamin monophosphate -> ADP + Thiamine diphosphate | cytosol | 2.7.4.16 | BSUW23_RS03235 | -
Thiamine-phosphate diphosphorylase | 2-Methyl-4-amino-5-hydroxymethylpyrimidine diphosphate + 4-Methyl-5-[2-(phosphonooxy)ethyl]-1,3-thiazole-2-carboxylate + 2 H+ <-> CO2 + Diphosphate + Thiamin monophosphate | cytosol | - | 655816.3.3862_5.peg | -
4-amino-2-methyl-5-phosphomethylpyrimidine synthetase | 5-amino-1-(5-phospho-D-ribosyl)imidazole + H2O + NAD+ -> 4-Amino-2-methyl-5-phosphomethylpyrimidine + 2 Formate + 3 H+ + NADH | cytosol | - | - | -
4-amino-2-methyl-5-phosphomethylpyrimidine synthetase | 5-amino-1-(5-phospho-D-ribosyl)imidazole + S-Adenosyl-L-methionine -> 4-Amino-2-methyl-5-phosphomethylpyrimidine + carbon monoxide + 5-Deoxyadenosine + Formate + 2 H+ + L-methionine | cytosol | - | 655816.3.898_16.peg | -
Glycine oxidase | Glycine + O2 -> Hydrogen peroxide + Iminoglycine | cytosol | 1.4.3.19 | 655816.3.1205.peg | -
Thiazole synthase | 1-deoxy-D-xylulose 5-phosphate + Iminoglycine + Thiocarboxy-[ThiS protein] <-> 2-[(2R,5Z)-2-Carboxy-4-methylthiazol-5(2H)-ylidene]ethyl phosphate + 2 H2O + H+ + [ThiS protein] | cytosol | - | 655816.3.1207.peg | -
Glycine oxidase | Glycine + H2O + O2 -> glyoxylate + Hydrogen peroxide + Ammonium | cytosol | 1.4.3.19, 1.4.3.3 | BSUW23_RS06195 | -
tRNA uracil 4-sulfurtransferase | Adenylyl-[ThiS protein] + S-sulfanylcysteine-[IscS protein] + NADPH <-> AMP + HS-[IscS protein] + NADP+ + Thiocarboxy-[ThiS protein] | cytosol | - | 655816.3.2921_15.peg | -
thiazole phosphate synthesis | ATP + L-cysteine + 1-deoxy-D-xylulose 5-phosphate + L-tyrosine -> 4-Hydroxy-benzyl alcohol + 4-Methyl-5-(2-phosphoethyl)-thiazole + L-alanine + AMP + CO2 + H2O + H+ + Diphosphate | cytosol | - | unknown gene and BSUW23_RS06200 and BSUW23_RS06210 and (BSUW23_RS13460 or BSUW23_RS01530 or BSUW23_RS13665) and unknown gene and BSUW23_RS06205 | -
Thiamin Pyrophosphokinase (Ec 2.7.6.2) | ATP + Thiamin -> AMP + H+ + Thiamine diphosphate | cytosol | 2.7.6.2 | BSUW23_RS08405 | -
thiaminase | H2O + Thiamin -> 4-Amino-5-hydroxymethyl-2-methylpyrimidine + 4-Methyl-5-(2-hydroxyethyl)-thiazole + H+ | cytosol | 3.5.99.2 | BSUW23_RS06185 | -
hydroxyethylthiazole kinase | 4-Methyl-5-(2-hydroxyethyl)-thiazole + ATP -> 4-Methyl-5-(2-phosphoethyl)-thiazole + ADP + H+ | cytosol | 2.7.1.50 | BSUW23_RS19220 | -

Genes: BSUW23_RS04740, 655816.3.898_16.peg, 655816.3.1207.peg, 655816.3.1205.peg, BSUW23_RS06195, BSUW23_RS19220, BSUW23_RS06215, 655816.3.1209_18.peg, 655816.3.2921_15.peg, BSUW23_RS06200, BSUW23_RS06210, BSUW23_RS13460, BSUW23_RS01530, BSUW23_RS13665, BSUW23_RS06205, BSUW23_RS08405, BSUW23_RS06185, BSUW23_RS03235, BSUW23_RS19215, 655816.3.3862_5.peg

Subsystem: Thiamine metabolism